Cell Envelope Biosynthesis in Streptomyces gilvigriseus MUSC 26
Subsystem of EMBL GEMs Streptomyces gilvigriseus MUSC 26, a genome-scale metabolic model of Streptomyces gilvigriseus MUSC 26. It holds 100 reactions and 41 genes.
The model file names no subsystems; reactions are grouped by the subsystem or pathway that their identifiers have in BiGG, VMH, KEGG or MetaCyc, so a group may be only a fragment of its pathway.

1. 3-oxoacyl-[acyl-carrier-protein] reductase (n-C4:0), EC 1.1.1.100
   Acetoacetyl-ACP + H+ + NADPH <-> (3R)-3-Hydroxyacyl-[acyl-carrier protein] + NADP+  (cytosol)
   Genes: WP_071654846.1 or WP_071656482.1 or WP_079170419.1

2. 3-hydroxyacyl-[acyl-carrier-protein] dehydratase (n-C4:0), EC 4.2.1.58
   (3R)-3-Hydroxyacyl-[acyl-carrier protein] -> But-2-enoyl-[acyl-carrier protein] + H2O  (cytosol)

3. Enoyl-[acyl-carrier-protein] reductase (NADH) (n-C4:0), EC 2.3.1.-
   But-2-enoyl-[acyl-carrier protein] + H+ + NADH -> Butyryl-ACP (n-C4:0ACP) + NAD+  (cytosol)

4. 3-oxoacyl-[acyl-carrier-protein] synthase (n-C6:0), EC 2.3.1.86
   Butyryl-ACP (n-C4:0ACP) + H+ + Malonyl-[acyl-carrier protein] -> 3-Oxohexanoyl-[acyl-carrier protein] + Acyl carrier protein + CO2  (cytosol)
   Genes: WP_071655522.1 or WP_071656106.1 or WP_079170151.1

5. 3-oxoacyl-[acyl-carrier-protein] reductase (n-C6:0), EC 2.3.1.86
   3-Oxohexanoyl-[acyl-carrier protein] + H+ + NADPH <-> (R)-3-Hydroxyhexanoyl-[acyl-carrier protein] + NADP+  (cytosol)
   Genes: WP_071654846.1 or WP_071656482.1 or WP_079170419.1

6. 3-hydroxyacyl-[acyl-carrier-protein] dehydratase (n-C6:0), EC 4.2.1.59
   (R)-3-Hydroxyhexanoyl-[acyl-carrier protein] -> H2O + Trans-Hex-2-enoyl-[acyl-carrier protein]  (cytosol)

7. Enoyl-[acyl-carrier-protein] reductase (NADH) (n-C6:0), EC 2.3.1.-
   H+ + NADH + Trans-Hex-2-enoyl-[acyl-carrier protein] -> Hexanoyl-ACP (n-C6:0ACP) + NAD+  (cytosol)

8. 3-oxoacyl-[acyl-carrier-protein] synthase (n-C8:0), EC 2.3.1.86
   H+ + Hexanoyl-ACP (n-C6:0ACP) + Malonyl-[acyl-carrier protein] -> 3-Oxooctanoyl-[acyl-carrier protein] + Acyl carrier protein + CO2  (cytosol)
   Genes: WP_071655522.1 or WP_071656106.1 or WP_079170151.1

9. 3-oxoacyl-[acyl-carrier-protein] reductase (n-C8:0), EC 2.3.1.86
   3-Oxooctanoyl-[acyl-carrier protein] + H+ + NADPH <-> (R)-3-Hydroxyoctanoyl-[acyl-carrier protein] + NADP+  (cytosol)
   Genes: WP_071654846.1 or WP_071656482.1 or WP_079170419.1

10. Acyl-[acyl-carrier-protein] synthetase (n-C14:0), EC 6.2.1.20
   Acyl carrier protein + ATP + Tetradecanoate (n-C14:0) -> AMP + Myristoyl-ACP (n-C14:0ACP) + Diphosphate  (cytosol)
   Genes: WP_079170389.1

11. 3-oxoacyl-[acyl-carrier-protein] synthase (n-C16:0), EC 2.3.1.86
   H+ + Malonyl-[acyl-carrier protein] + Myristoyl-ACP (n-C14:0ACP) -> 3-Oxohexadecanoyl-[acyl-carrier protein] + Acyl carrier protein + CO2  (cytosol)
   Genes: WP_071655522.1 or WP_071656106.1 or WP_079170151.1

12. 3-oxoacyl-[acyl-carrier-protein] reductase (n-C16:0), EC 2.3.1.86
   3-Oxohexadecanoyl-[acyl-carrier protein] + H+ + NADPH <-> R-3-hydroxypalmitoyl-[acyl-carrier protein] + NADP+  (cytosol)
   Genes: WP_071654846.1 or WP_071656482.1 or WP_079170419.1

13. 3-hydroxyacyl-[acyl-carrier-protein] dehydratase (n-C16:0), EC 4.2.1.59
   R-3-hydroxypalmitoyl-[acyl-carrier protein] -> H2O + Trans-Hexadec-2-enoyl-[acyl-carrier protein]  (cytosol)

14. Enoyl-[acyl-carrier-protein] reductase (NADH) (n-C16:0), EC 1.3.1.9
   H+ + NADH + Trans-Hexadec-2-enoyl-[acyl-carrier protein] -> NAD+ + Palmitoyl-ACP (n-C16:0ACP)  (cytosol)

15. 3-oxoacyl-[acyl-carrier-protein] synthase (n-C18:0), EC 2.3.1.41
   H+ + Malonyl-[acyl-carrier protein] + Palmitoyl-ACP (n-C16:0ACP) -> 3-Oxooctadecanoyl-[acyl-carrier protein] + Acyl carrier protein + CO2  (cytosol)
   Genes: WP_071655522.1 or WP_071656106.1 or WP_079170151.1

16. 3-oxoacyl-[acyl-carrier-protein] reductase (n-C18:0), EC 1.1.1.100
   3-Oxooctadecanoyl-[acyl-carrier protein] + H+ + NADPH <-> (R)-3-Hydroxyoctadecanoyl-[acyl-carrier protein] + NADP+  (cytosol)
   Genes: WP_071654846.1 or WP_071656482.1 or WP_079170419.1

17. 3-hydroxyacyl-[acyl-carrier-protein] dehydratase (n-C18:0), EC 4.2.1.61
   (R)-3-Hydroxyoctadecanoyl-[acyl-carrier protein] -> H2O + Trans-octadec-2-enoyl-[acyl-carrier protein]  (cytosol)

18. Enoyl-[acyl-carrier-protein] reductase (NADH) (n-C18:0), EC 1.3.1.9
   H+ + NADH + Trans-octadec-2-enoyl-[acyl-carrier protein] -> NAD+ + Octadecanoyl-ACP (n-C18:0ACP)  (cytosol)

19. Acyl-[acyl-carrier-protein] synthetase  (n-C14:1), EC 6.2.1.20
   Acyl carrier protein + ATP + Tetradecenoate (n-C14:1) -> AMP + Diphosphate + Cis-tetradec-7-enoyl-[acyl-carrier protein] (n-C14:1)  (cytosol)
   Genes: WP_079170389.1

20. 3-oxoacyl-[acyl-carrier-protein] synthase (n-C16:1), EC 2.3.1.41
   H+ + Malonyl-[acyl-carrier protein] + Cis-tetradec-7-enoyl-[acyl-carrier protein] (n-C14:1) -> 3-oxo-cis-palm-9-eoyl-[acyl-carrier protein] + Acyl carrier protein + CO2  (cytosol)
   Genes: WP_071655522.1 or WP_071656106.1 or WP_079170151.1

21. 3-oxoacyl-[acyl-carrier-protein] reductase (n-C16:1), EC 1.1.1.100
   3-oxo-cis-palm-9-eoyl-[acyl-carrier protein] + H+ + NADPH -> (R)-3-hydroxy-cis-palm-9-eoyl-[acyl-carrier protein] + NADP+  (cytosol)
   Genes: WP_071654846.1 or WP_071656482.1 or WP_079170419.1

22. 3-hydroxyacyl-[acyl-carrier-protein] dehydratase (n-C16:1), EC 4.2.1.61
   (R)-3-hydroxy-cis-palm-9-eoyl-[acyl-carrier protein] -> H2O + Trans-3-cis-9-palmitoleoyl-[acyl-carrier protein]  (cytosol)

23. Enoyl-[acyl-carrier-protein] reductase (NADH) (n-C16:1), EC 1.3.1.9
   H+ + NADH + Trans-3-cis-9-palmitoleoyl-[acyl-carrier protein] -> Cis-hexadec-9-enoyl-[acyl-carrier protein] (n-C16:1) + NAD+  (cytosol)

24. 3-oxoacyl-[acyl-carrier-protein] synthase (n-C18:1), EC 2.3.1.179
   H+ + Cis-hexadec-9-enoyl-[acyl-carrier protein] (n-C16:1) + Malonyl-[acyl-carrier protein] -> 3-oxo-cis-vacc-11-enoyl-[acyl-carrier protein] + Acyl carrier protein + CO2  (cytosol)
   Genes: WP_071655522.1 or WP_071656106.1 or WP_079170151.1

25. 3-oxoacyl-[acyl-carrier-protein] reductase (n-C18:1), EC 1.1.1.100
   3-oxo-cis-vacc-11-enoyl-[acyl-carrier protein] + H+ + NADPH -> (R)-3-hydroxy-cis-vacc-11-enoyl-[acyl-carrier protein] + NADP+  (cytosol)
   Genes: WP_071654846.1 or WP_071656482.1 or WP_079170419.1

26. 3-hydroxyacyl-[acyl-carrier-protein] dehydratase (n-C18:1), EC 4.2.1.61
   (R)-3-hydroxy-cis-vacc-11-enoyl-[acyl-carrier protein] -> H2O + Trans-3-cis-11-vacceoyl-[acyl-carrier protein]  (cytosol)

27. Enoyl-[acyl-carrier-protein] reductase (NADH) (n-C18:1), EC 1.3.1.9
   H+ + NADH + Trans-3-cis-11-vacceoyl-[acyl-carrier protein] -> NAD+ + Cis-octadec-11-enoyl-[acyl-carrier protein] (n-C18:1)  (cytosol)

28. Acyl-[acyl-carrier-protein] synthetase  (n-C16:0), EC 6.2.1.20
   Acyl carrier protein + ATP + Hexadecanoate (n-C16:0) -> AMP + Palmitoyl-ACP (n-C16:0ACP) + Diphosphate  (cytosol)
   Genes: WP_079170389.1

29. Acyl-[acyl-carrier-protein] synthetase  (n-C16:1)
   Acyl carrier protein + ATP + Hexadecenoate (n-C16:1) -> AMP + Cis-hexadec-9-enoyl-[acyl-carrier protein] (n-C16:1) + Diphosphate  (cytosol)
   Genes: WP_079170389.1

30. Acyl-[acyl-carrier-protein] synthetase  (n-C18:1)
   Acyl carrier protein + ATP + Octadecenoate (n-C18:1) -> AMP + Cis-octadec-11-enoyl-[acyl-carrier protein] (n-C18:1) + Diphosphate  (cytosol)
   Genes: WP_079170389.1

31. Acyl-[acyl-carrier-protein] synthetase  (n-C12:0), EC 6.2.1.
   Acyl carrier protein + ATP + Dodecanoate (n-C12:0) -> AMP + Dodecanoyl-ACP (n-C12:0ACP) + Diphosphate  (cytosol)
   Genes: WP_079170389.1

32. 3-oxoacyl-[acyl-carrier-protein] synthase (n-C14:0), EC 2.3.1.86
   Dodecanoyl-ACP (n-C12:0ACP) + H+ + Malonyl-[acyl-carrier protein] -> 3-Oxotetradecanoyl-[acyl-carrier protein] + Acyl carrier protein + CO2  (cytosol)
   Genes: WP_071655522.1 or WP_071656106.1 or WP_079170151.1

33. 3-oxoacyl-[acyl-carrier-protein] reductase (n-C14:0), EC 2.3.1.86
   3-Oxotetradecanoyl-[acyl-carrier protein] + H+ + NADPH <-> (R)-3-Hydroxytetradecanoyl-[acyl-carrier protein] + NADP+  (cytosol)
   Genes: WP_071654846.1 or WP_071656482.1 or WP_079170419.1

34. Acyl-[acyl-carrier-protein] synthetase  (n-C10:0), EC 6.2.1.20
   Acyl carrier protein + ATP + Decanoate (n-C10:0) -> AMP + Decanoyl-ACP (n-C10:0ACP) + Diphosphate  (cytosol)
   Genes: WP_079170389.1

35. 3-oxoacyl-[acyl-carrier-protein] synthase (n-C12:0), EC 2.3.1.86
   Decanoyl-ACP (n-C10:0ACP) + H+ + Malonyl-[acyl-carrier protein] -> 3-Oxododecanoyl-[acyl-carrier protein] + Acyl carrier protein + CO2  (cytosol)
   Genes: WP_071655522.1 or WP_071656106.1 or WP_079170151.1

36. 3-oxoacyl-[acyl-carrier-protein] reductase (n-C12:0), EC 2.3.1.86
   3-Oxododecanoyl-[acyl-carrier protein] + H+ + NADPH <-> (R)-3-Hydroxydodecanoyl-[acyl-carrier protein] + NADP+  (cytosol)
   Genes: WP_071654846.1 or WP_071656482.1 or WP_079170419.1

37. Acyl-[acyl-carrier-protein] synthetase  (n-C8:0), EC 6.2.1.
   Acyl carrier protein + ATP + Octanoate (n-C8:0) -> AMP + Octanoyl-ACP (n-C8:0ACP) + Diphosphate  (cytosol)
   Genes: WP_079170389.1

38. 3-oxoacyl-[acyl-carrier-protein] synthase (n-C10:0), EC 2.3.1.86
   H+ + Malonyl-[acyl-carrier protein] + Octanoyl-ACP (n-C8:0ACP) -> 3-Oxodecanoyl-[acyl-carrier protein] + Acyl carrier protein + CO2  (cytosol)
   Genes: WP_071655522.1 or WP_071656106.1 or WP_079170151.1

39. 3-oxoacyl-[acyl-carrier-protein] reductase (n-C10:0), EC 2.3.1.86
   3-Oxodecanoyl-[acyl-carrier protein] + H+ + NADPH <-> (R)-3-Hydroxydecanoyl-[acyl-carrier protein] + NADP+  (cytosol)
   Genes: WP_071654846.1 or WP_071656482.1 or WP_079170419.1

40. 3-hydroxyacyl-[acyl-carrier-protein] dehydratase (n-C10:0), EC 4.2.1.59
   (R)-3-Hydroxydecanoyl-[acyl-carrier protein] -> H2O + Trans-Dec-2-enoyl-[acyl-carrier protein]  (cytosol)

41. Trans-2-decenoyl-ACP isomerase
   Trans-Dec-2-enoyl-[acyl-carrier protein] <-> Cis-dec-3-enoyl-[acyl-carrier protein] (n-C10:1)  (cytosol)

42. 3-oxoacyl-[acyl-carrier-protein] synthase (n-C12:1), EC 2.3.1.41
   Cis-dec-3-enoyl-[acyl-carrier protein] (n-C10:1) + H+ + Malonyl-[acyl-carrier protein] -> 3-oxo-cis-dodec-5-enoyl-[acyl-carrier protein] + Acyl carrier protein + CO2  (cytosol)
   Genes: WP_071655522.1 or WP_071656106.1 or WP_079170151.1

43. 3-oxoacyl-[acyl-carrier-protein] reductase (n-C12:1), EC 1.1.1.100
   3-oxo-cis-dodec-5-enoyl-[acyl-carrier protein] + H+ + NADPH -> (R)-3-hydroxy-cis-dodec-5-enoyl-[acyl-carrier protein] + NADP+  (cytosol)
   Genes: WP_071654846.1 or WP_071656482.1 or WP_079170419.1

44. 3-hydroxyacyl-[acyl-carrier-protein] dehydratase (n-C12:1), EC 4.2.1.61
   (R)-3-hydroxy-cis-dodec-5-enoyl-[acyl-carrier protein] -> H2O + Trans-3-cis-5-dodecenoyl-[acyl-carrier protein]  (cytosol)

45. Enoyl-[acyl-carrier-protein] reductase (NADH) (n-C12:1), EC 1.3.1.9
   H+ + NADH + Trans-3-cis-5-dodecenoyl-[acyl-carrier protein] -> Cis-dodec-5-enoyl-[acyl-carrier protein] (n-C12:1) + NAD+  (cytosol)

46. 3-oxoacyl-[acyl-carrier-protein] synthase (n-C14:1), EC 2.3.1.41
   Cis-dodec-5-enoyl-[acyl-carrier protein] (n-C12:1) + H+ + Malonyl-[acyl-carrier protein] -> 3-oxo-cis-myristol-7-eoyl-[acyl-carrier protein] + Acyl carrier protein + CO2  (cytosol)
   Genes: WP_071655522.1 or WP_071656106.1 or WP_079170151.1

47. 3-oxoacyl-[acyl-carrier-protein] reductase (n-C14:1), EC 1.1.1.100
   3-oxo-cis-myristol-7-eoyl-[acyl-carrier protein] + H+ + NADPH -> (R)-3-hydroxy-cis-myristol-7-eoyl-[acyl-carrier protein] + NADP+  (cytosol)
   Genes: WP_071654846.1 or WP_071656482.1 or WP_079170419.1

48. 3-hydroxyacyl-[acyl-carrier-protein] dehydratase (n-C14:1), EC 4.2.1.61
   (R)-3-hydroxy-cis-myristol-7-eoyl-[acyl-carrier protein] -> H2O + Trans-3-cis-7-myristoleoyl-[acyl-carrier protein]  (cytosol)

49. Enoyl-[acyl-carrier-protein] reductase (NADPH) (n-C14:1), EC 1.3.1.10
   H+ + NADPH + Trans-3-cis-7-myristoleoyl-[acyl-carrier protein] -> NADP+ + Cis-tetradec-7-enoyl-[acyl-carrier protein] (n-C14:1)  (cytosol)

50. D-alanine-D-alanine ligase (reversible), EC 6.3.2.4
   2 D-Alanine + ATP <-> ADP + D-Alanyl-D-alanine + H+ + Phosphate  (cytosol)
   Genes: WP_071657305.1 or WP_071658428.1

51. UDP-N-acetylmuramoyl-L-alanyl-D-glutamyl-meso-2,6-diaminopimeloyl-D-alanyl-D-alanine synthetase, EC 6.3.2.10
   D-Alanyl-D-alanine + ATP + UDP-N-acetylmuramoyl-L-alanyl-D-gamma-glutamyl-meso-2,6-diaminopimelate -> ADP + H+ + Phosphate + UDP-N-acetylmuramoyl-L-alanyl-D-glutamyl-meso-2,6-diaminopimeloyl-D-alanyl-D-alanine  (cytosol)
   Genes: WP_071655869.1

52. Phospho-N-acetylmuramoyl-pentapeptide-transferase (meso-2,6-diaminopimelate), EC 2.7.8.13
   Undecaprenyl phosphate + UDP-N-acetylmuramoyl-L-alanyl-D-glutamyl-meso-2,6-diaminopimeloyl-D-alanyl-D-alanine -> Undecaprenyl-diphospho-N-acetylmuramoyl-L-alanyl-D-glutamyl-meso-2,6-diaminopimeloyl-D-alanyl-D-alanine + UMP  (cytosol)
   Genes: WP_071655868.1

53. UDP-N-acetylglucosamine-N-acetylmuramyl-(pentapeptide)pyrophosphoryl-undecaprenol N-acetylglucosamine transferase, EC 2.4.1.227
   UDP-N-acetyl-D-glucosamine + Undecaprenyl-diphospho-N-acetylmuramoyl-L-alanyl-D-glutamyl-meso-2,6-diaminopimeloyl-D-alanyl-D-alanine -> H+ + Undecaprenyl-diphospho-N-acetylmuramoyl-(N-acetylglucosamine)-L-ala-D-glu-meso-2,6-diaminopimeloyl-D-ala-D-ala + UDP  (cytosol)
   Genes: WP_071655865.1 or WP_071658762.1

54. Ethanolamine ammonia-lyase, EC 4.3.1.7
   Ethanolamine -> Acetaldehyde + Ammonium  (cytosol)
   Genes: WP_071656480.1 and WP_071656481.1

55. Fatty-acid-CoA ligase (decanoate transport via vectoral Co-A coupling)
   ATP [cytosol] + CoA [cytosol] + Decanoate (n-C10:0) [periplasm] + H+ [periplasm] -> AMP [cytosol] + Decanoyl-CoA (n-C10:0CoA) [cytosol] + H+ [cytosol] + Diphosphate [cytosol]
   Genes: WP_071656027.1 or WP_071656390.1 or WP_071658430.1

56. Fatty-acid-CoA thioesterase (decanoate), EC 3.1.2.2
   Decanoyl-CoA (n-C10:0CoA) + H2O -> CoA + Decanoate (n-C10:0) + H+  (cytosol)

57. Fatty-acid-CoA ligase (dodecanoate transport via vectoral Co-A coupling)
   ATP [cytosol] + CoA [cytosol] + Dodecanoate (n-C12:0) [periplasm] + H+ [periplasm] -> AMP [cytosol] + Dodecanoyl-CoA (n-C12:0CoA) [cytosol] + H+ [cytosol] + Diphosphate [cytosol]
   Genes: WP_071656027.1 or WP_071656390.1 or WP_071658430.1

58. Fatty-acid-CoA thioesterase (dodecanoate), EC 3.1.2.2
   Dodecanoyl-CoA (n-C12:0CoA) + H2O -> CoA + Dodecanoate (n-C12:0) + H+  (cytosol)

59. Fatty-acid-CoA ligase (tetradecanoate transport via vectoral Co-A coupling)
   ATP [cytosol] + CoA [cytosol] + H+ [periplasm] + Tetradecanoate (n-C14:0) [periplasm] -> AMP [cytosol] + H+ [cytosol] + Diphosphate [cytosol] + Tetradecanoyl-CoA (n-C14:0CoA) [cytosol]
   Genes: WP_071656027.1 or WP_071656390.1 or WP_071658430.1

60. Fatty-acid-CoA thioesterase (tetradecanoate), EC 3.1.2.2
   H2O + Tetradecanoyl-CoA (n-C14:0CoA) -> CoA + H+ + Tetradecanoate (n-C14:0)  (cytosol)
   Genes: WP_079170025.1

61. Fatty-acid-CoA ligase (tetradecenoate transport via vectoral Co-A coupling)
   ATP [cytosol] + CoA [cytosol] + H+ [periplasm] + Tetradecenoate (n-C14:1) [periplasm] -> AMP [cytosol] + H+ [cytosol] + Diphosphate [cytosol] + Tetradecenoyl-CoA (n-C14:1CoA) [cytosol]
   Genes: WP_071656027.1 or WP_071656390.1 or WP_071658430.1

62. Fatty-acid-CoA thioesterase (tetradecenoate)
   H2O + Tetradecenoyl-CoA (n-C14:1CoA) -> CoA + H+ + Tetradecenoate (n-C14:1)  (cytosol)

63. Fatty-acid-CoA ligase (hexadecanoate transport via vectoral Co-A coupling)
   ATP [cytosol] + CoA [cytosol] + H+ [periplasm] + Hexadecanoate (n-C16:0) [periplasm] -> AMP [cytosol] + H+ [cytosol] + Palmitoyl-CoA (n-C16:0CoA) [cytosol] + Diphosphate [cytosol]
   Genes: WP_071656027.1 or WP_071656390.1 or WP_071658430.1

64. Fatty-acid-CoA thioesterase (hexadecanoate), EC 3.1.2.22
   H2O + Palmitoyl-CoA (n-C16:0CoA) -> CoA + H+ + Hexadecanoate (n-C16:0)  (cytosol)
   Genes: WP_079170025.1

65. Fatty-acid-CoA ligase (hexadecenoate transport via vectoral Co-A coupling)
   ATP [cytosol] + CoA [cytosol] + H+ [periplasm] + Hexadecenoate (n-C16:1) [periplasm] -> AMP [cytosol] + H+ [cytosol] + Hexadecenoyl-CoA (n-C16:1CoA) [cytosol] + Diphosphate [cytosol]
   Genes: WP_071656027.1 or WP_071656390.1 or WP_071658430.1

66. Fatty-acid-CoA thioesterase (hexadecenoate)
   H2O + Hexadecenoyl-CoA (n-C16:1CoA) -> CoA + H+ + Hexadecenoate (n-C16:1)  (cytosol)
   Genes: WP_079170025.1

67. Fatty-acid-CoA ligase (octadecanoate transport via vectoral Co-A coupling)
   ATP [cytosol] + CoA [cytosol] + H+ [periplasm] + Octadecanoate (n-C18:0) [periplasm] -> AMP [cytosol] + H+ [cytosol] + Diphosphate [cytosol] + Stearoyl-CoA (n-C18:0CoA) [cytosol]
   Genes: WP_071656027.1 or WP_071656390.1 or WP_071658430.1

68. Fatty-acid-CoA ligase (octadecenoate transport via vectoral Co-A coupling)
   ATP [cytosol] + CoA [cytosol] + H+ [periplasm] + Octadecenoate (n-C18:1) [periplasm] -> AMP [cytosol] + H+ [cytosol] + Octadecenoyl-CoA (n-C18:1CoA) [cytosol] + Diphosphate [cytosol]
   Genes: WP_071656027.1 or WP_071656390.1 or WP_071658430.1

69. Fatty-acid-CoA ligase (hexanoate transport via vectoral Co-A coupling)
   ATP [cytosol] + CoA [cytosol] + H+ [periplasm] + Hexanoate (n-C6:0) [periplasm] -> AMP [cytosol] + H+ [cytosol] + Hexanoyl-CoA (n-C6:0CoA) [cytosol] + Diphosphate [cytosol]
   Genes: WP_071656027.1 or WP_071656390.1 or WP_071658430.1

70. Fatty-acid-CoA ligase (octanoate transport via vectoral Co-A coupling)
   ATP [cytosol] + CoA [cytosol] + H+ [periplasm] + Octanoate (n-C8:0) [periplasm] -> AMP [cytosol] + H+ [cytosol] + Octanoyl-CoA (n-C8:0CoA) [cytosol] + Diphosphate [cytosol]
   Genes: WP_071656027.1 or WP_071656390.1 or WP_071658430.1

71. Fatty-acid-CoA thioesterase (octanoate)
   H2O + Octanoyl-CoA (n-C8:0CoA) -> CoA + H+ + Octanoate (n-C8:0)  (cytosol)

72. Glucosamine-1-phosphate N-acetyltransferase, EC 2.3.1.157
   Acetyl-CoA + D-Glucosamine 1-phosphate -> N-Acetyl-D-glucosamine 1-phosphate + CoA + H+  (cytosol)
   Genes: WP_071655202.1

73. UDP-N-acetylglucosamine diphosphorylase, EC 2.7.7.23
   N-Acetyl-D-glucosamine 1-phosphate + H+ + UTP -> Diphosphate + UDP-N-acetyl-D-glucosamine  (cytosol)
   Genes: WP_071655202.1

74. UDP-N-acetylglucosamine 1-carboxyvinyltransferase, EC 2.5.1.7
   Phosphoenolpyruvate + UDP-N-acetyl-D-glucosamine -> Phosphate + UDP-N-acetyl-3-O-(1-carboxyvinyl)-D-glucosamine  (cytosol)
   Genes: WP_071656626.1 or WP_071657206.1

75. UDP-N-acetylenolpyruvoylglucosamine reductase, EC 1.3.1.98
   H+ + NADPH + UDP-N-acetyl-3-O-(1-carboxyvinyl)-D-glucosamine -> NADP+ + UDP-N-acetylmuramate  (cytosol)
   Genes: WP_071654838.1

76. UDP-N-acetylmuramoyl-L-alanine synthetase, EC 6.3.2.8
   L-Alanine + ATP + UDP-N-acetylmuramate -> ADP + H+ + Phosphate + UDP-N-acetylmuramoyl-L-alanine  (cytosol)
   Genes: WP_071658477.1

77. UDP-N-acetylmuramoyl-L-alanyl-D-glutamate synthetase, EC 6.3.2.9
   ATP + D-Glutamate + UDP-N-acetylmuramoyl-L-alanine -> ADP + H+ + Phosphate + UDP-N-acetylmuramoyl-L-alanyl-D-glutamate  (cytosol)
   Genes: WP_071655867.1

78. UDP-N-acetylmuramoyl-L-alanyl-D-glutamyl-meso-2,6-diaminopimelate synthetase, EC 6.3.2.13
   Meso-2,6-Diaminoheptanedioate + ATP + UDP-N-acetylmuramoyl-L-alanyl-D-glutamate -> ADP + H+ + Phosphate + UDP-N-acetylmuramoyl-L-alanyl-D-gamma-glutamyl-meso-2,6-diaminopimelate  (cytosol)
   Genes: WP_079170105.1

79. Alpha-D-glucose cytidylyltransferase, EC 2.7.7.33
   CTP + D-Glucose 1-phosphate + H+ <-> Diphosphate + CDP-glucose  (cytosol)

80. CDP glucose 4 6 dehydratase, EC 4.2.1.45
   CDP-glucose -> H2O + CDP-4-dehydro-6-deoxy-D-glucose  (cytosol)

81. CDP 4 dehydro 6 deoxyglucose reductase
   H+ + NADH + CDP-4-dehydro-6-deoxy-D-glucose -> H2O + NAD+ + CDP-4-dehydro-3-6-dideoxy-D-glucose  (cytosol)

82. CDP abequose synthase
   H+ + NADH + CDP-4-dehydro-3-6-dideoxy-D-glucose -> NAD+ + CDP-abequose  (cytosol)

83. Glucose-1-phosphate thymidylyltransferase, EC 2.7.7.24
   DTTP + D-Glucose 1-phosphate + H+ -> DTDPglucose + Diphosphate  (cytosol)

84. DTDPglucose 4,6-dehydratase, EC 4.2.1.46
   DTDPglucose -> DTDP-4-dehydro-6-deoxy-D-glucose + H2O  (cytosol)
   Genes: WP_071656748.1

85. DTDP-4-dehydrorhamnose 3,5-epimerase, EC 5.1.3.13
   DTDP-4-dehydro-6-deoxy-D-glucose -> DTDP-4-dehydro-6-deoxy-L-mannose  (cytosol)
   Genes: WP_071656746.1

86. DTDP-4-dehydrorhamnose reductase, EC 1.1.1.133
   DTDP-4-dehydro-6-deoxy-L-mannose + H+ + NADPH -> DTDP-L-rhamnose + NADP+  (cytosol)
   Genes: WP_079170254.1

87. UTP-glucose-1-phosphate uridylyltransferase (irreversible), EC 2.7.7.9
   D-Glucose 1-phosphate + H+ + UTP -> Diphosphate + UDPglucose  (cytosol)
   Genes: WP_071656749.1 or WP_071657378.1

88. UDPglucose 6-dehydrogenase, EC 1.1.1.22
   H2O + 2 NAD+ + UDPglucose -> 3 H+ + 2 NADH + UDP-D-glucuronate  (cytosol)
   Genes: WP_071655425.1 or WP_079170322.1

89. Glutamine-fructose-6-phosphate transaminase, EC 2.6.1.16
   D-Fructose 6-phosphate + L-Glutamine -> D-Glucosamine 6-phosphate + L-Glutamate  (cytosol)
   Genes: WP_071654810.1 or WP_071656965.1 or WP_071656975.1 or WP_071658180.1

90. Phosphoglucosamine mutase, EC 5.4.2.10
   D-Glucosamine 1-phosphate <-> D-Glucosamine 6-phosphate  (cytosol)

91. Glutamate racemase, EC 5.1.1.3
   D-Glutamate <-> L-Glutamate  (cytosol)
   Genes: WP_071656603.1

92. Myo-inositol 1-phosphatase, EC 3.1.3.25
   H2O + 1D-myo-Inositol 1-phosphate -> Myo-Inositol + Phosphate  (cytosol)
   Genes: WP_071657830.1

93. Murein polymerizing transglycosylase
   2 Undecaprenyl-diphospho-N-acetylmuramoyl-(N-acetylglucosamine)-L-ala-D-glu-meso-2,6-diaminopimeloyl-D-ala-D-ala -> 2 H+ + Two linked disacharide pentapeptide murein units (uncrosslinked, middle of chain) + 2 Undecaprenyl diphosphate  (extracellular space)
   Genes: WP_071656168.1

94. Murein crosslinking transpeptidase 1A:(A2pm->D-ala) (periplasm)
   Two linked disacharide pentapeptide murein units (uncrosslinked, middle of chain) -> D-Alanine + Two disacharide linked murein units, pentapeptide crosslinked tetrapeptide (A2pm->D-ala) (middle of chain)  (extracellular space)
   Genes: WP_071656168.1

95. Murein crosslinking transpeptidase 1B:(A2pm->A2pm) (periplasm)
   Two linked disacharide pentapeptide murein units (uncrosslinked, middle of chain) -> D-Alanyl-D-alanine + Two disacharide linked murein units, pentapeptide corsslinked tripeptide (A2pm->A2pm) (middle of chain)  (extracellular space)
   Genes: WP_071656168.1

96. Murein polymerizing transglycosylase 2 (three linked units)
   Two linked disacharide pentapeptide murein units (uncrosslinked, middle of chain) + Undecaprenyl-diphospho-N-acetylmuramoyl-(N-acetylglucosamine)-L-ala-D-glu-meso-2,6-diaminopimeloyl-D-ala-D-ala -> H+ + Three linked disacharide pentapeptide murein units (uncrosslinked, middle of chain) + Undecaprenyl diphosphate  (extracellular space)
   Genes: WP_071656168.1

97. Murein crosslinking transpeptidase 1A:(A2pm->D-ala) (periplasm)
   Three linked disacharide pentapeptide murein units (uncrosslinked, middle of chain) -> 2 D-Alanine + Three disacharide linked murein units (pentapeptide crosslinked tetrapeptide (A2pm->D-ala) tetrapeptide corsslinked tetrapeptide (A2pm->D-ala)) (middle of chain)  (extracellular space)
   Genes: WP_071656168.1

98. Undecaprenyl-diphosphatase (periplasm)
   H2O + Undecaprenyl diphosphate -> H+ + Phosphate + Undecaprenyl phosphate  (extracellular space)
   Genes: WP_071658767.1

99. O-antigen Acetyl-Transferase
   Acetyl-CoA + Undecaprenyl diphosphate galactose-rhamnose-mannose-abequose -> CoA + Undecaprenyl diphosphate galactose-rhamnose-mannose-abequose-acetyl  (cytosol)

100. Undecaprenyl-diphosphatase
   H2O + Undecaprenyl diphosphate -> H+ + Phosphate + Undecaprenyl phosphate  (cytosol)
   Genes: WP_071658767.1

Genes: WP_071654846.1, WP_071656482.1, WP_079170419.1, WP_071655522.1, WP_071656106.1, WP_079170151.1, WP_079170389.1, WP_071657305.1, WP_071658428.1, WP_071656480.1, WP_071656481.1, WP_079170025.1, WP_071656027.1, WP_071656390.1, WP_071658430.1, WP_071655202.1, WP_071656749.1, WP_071657378.1, WP_071654810.1, WP_071656965.1, WP_071656975.1, WP_071658180.1, WP_071656603.1, WP_071656168.1, WP_071657830.1, WP_071655868.1, WP_071656746.1, WP_079170254.1, WP_071656748.1, WP_079170105.1, WP_071656626.1, WP_071657206.1, WP_071655865.1, WP_071658762.1, WP_071655867.1, WP_071658477.1, WP_071654838.1, WP_071658767.1, WP_071655425.1, WP_079170322.1, WP_071655869.1